Glycosphingolipid biosynthesis - ganglio series in Burkholderia cenocepacia (strain AU 1054)
Subsystem of Path2Models BMID000000141218, a genome-scale metabolic model of Burkholderia cenocepacia (strain AU 1054). It holds 2 reactions and 1 gene.
The model assigns no subsystems; reactions are grouped by the KEGG pathway of their KEGG reaction, so a group may be only a fragment of its pathway. Arrows are two-way because the pipeline did not curate directions.

1. (N-Acetylneuraminyl)-galactosylglucosylceramide N-acetylgalactosaminyltransferase (MNXR56880_i), EC 2.4.1.165, 2.4.1.92
   H(+) + UDP + beta-D-GalNAc-(1->4)-[alpha-Neu5Ac-(2->3)]-beta-D-Gal-(1->4)-beta-D-Glc-(1<->1')-Cer <-> UDP-N-acetyl-alpha-D-galactosamine + alpha-N-acetylneuraminyl-(2->3)-alpha-D-galactosyl-(1->4)-beta-D-glucosyl-(1<->1)-ceramide  (intracellular)
   Genes: Bcen_2206
   KEGG R04584, R04615

2. N-Acetyl-D-galactosaminyl-(N-acetylneuraminyl)-D-galactosyl-D- glucosylceramide N-acetylhexosaminohydrolase (MNXR59672_i), EC 3.2.1.52
   H2O + beta-D-GalNAc-(1->4)-[alpha-Neu5Ac-(2->3)]-beta-D-Gal-(1->4)-beta-D-Glc-(1<->1')-Cer <-> N-acetyl-D-galactosamine + alpha-N-acetylneuraminyl-(2->3)-alpha-D-galactosyl-(1->4)-beta-D-glucosyl-(1<->1)-ceramide  (intracellular)
   Genes: Bcen_2206
   KEGG R04586, R06004